One subsystem of KBase model GCF_000020725.1, a genome-scale metabolic model of Citrifermentans bemidjiense Bem: 3 reactions and 3 genes.
The model file names no subsystems; reactions are grouped by the subsystem or pathway that their identifiers have in BiGG, VMH, KEGG or MetaCyc, so a group may be only a fragment of its pathway.

1. 6-Carboxyhexanoyl-CoA:L-alanine C-carboxyhexanoyltransferase (decarboxylating), EC 2.3.1.47
   L-Alanine + H+ + Pimeloyl-CoA -> CoA + CO2 + 8-Amino-7-oxononanoate  (cytosol)
   Genes: GBEM_RS04135

2. S-Adenosyl-L-methionine:8-amino-7-oxononanoate aminotransferase, EC 2.6.1.62
   S-Adenosyl-L-methionine + 8-Amino-7-oxononanoate <-> 7-8-Diaminononanoate + S-Adenosyl-4-methylthio-2-oxobutanoate  (cytosol)
   Genes: GBEM_RS10280

3. 7,8-Diaminononanoate:carbon-dioxide cyclo-ligase, EC 6.3.3.3
   ATP + CO2 + 7-8-Diaminononanoate -> ADP + Phosphate + 3 H+ + Dethiobiotin  (cytosol)
   Genes: GBEM_RS10285

Subsystem: Biotin metabolism